One subsystem of AGORA2 Escherichia coli OK1180, a genome-scale metabolic model of Escherichia coli OK1180, version 2.01: 11 reactions and 17 genes.

1. glutamate racemase, EC 5.1.1.3
   D-Glutamate <-> L-glutamate  (cytosol)
   Genes: 670904.4.3469.peg

2. 4-aminobutyrate transaminase, EC 2.6.1.19
   4-Aminobutanoate + 2-Oxoglutarate <-> L-glutamate + Succinic semialdehyde  (cytosol)
   Genes: ECOK1180_RS19155 or ECOK1180_RS22320

3. L-Alanine Transaminase, EC 2.6.1.2
   2-Oxoglutarate + L-alanine <-> L-glutamate + Pyruvate  (cytosol)
   Genes: 670904.4.4010.peg

4. Glutamine Synthetase, EC 6.3.1.2
   ATP + L-glutamate + Ammonium -> ADP + L-glutamine + H+ + phosphate  (cytosol)
   Genes: 670904.4.3357_18.peg

5. glutaminase, EC 1.4.1.13, 1.4.7.1, 3.5.1.2, 3.5.1.38, 4.3.3.6, 6.3.4.2, 6.3.5.2, 6.3.5.4, 6.3.5.5
   L-glutamine + H2O -> L-glutamate + Ammonium  (cytosol)
   Genes: 670904.4.2666.peg or 670904.4.5170.peg

6. Glutamate Decarboxylase, EC 4.1.1.15
   L-glutamate + H+ -> 4-Aminobutanoate + CO2  (cytosol)
   Genes: ECOK1180_RS02660 or ECOK1180_RS16985 or ECOK1180_RS17740

7. glutamate dehydrogenase (NADP), EC 1.4.1.4
   L-glutamate + H2O + NADP+ <-> 2-Oxoglutarate + H+ + NADPH + Ammonium  (cytosol)
   Genes: 670904.4.503_8.peg

8. L-Glutamate:NADP+ oxidoreductase (transaminating), EC 1.4.1.13
   2 L-glutamate + NADP+ <-> 2-Oxoglutarate + L-glutamine + H+ + NADPH  (cytosol)
   Genes: ECOK1180_RS15585 and (ECOK1180_RS09455 or ECOK1180_RS15590)

9. glutamate synthase (NADH2), EC 1.4.1.13
   2-Oxoglutarate + L-glutamine + H+ + NADH -> 2 L-glutamate + NAD+  (cytosol)
   Genes: 670904.4.2267_2.peg or 670904.4.2268_1.peg

10. 1-pyrroline-5-carboxylate dehydrogenase, EC 1.5.1.12
   1-Pyrroline-5-carboxylate + 2 H2O + NAD+ -> L-glutamate + H+ + NADH  (cytosol)
   Genes: ECOK1180_RS01390

11. 1-pyrroline-5-carboxylate dehydrogenase, EC 1.5.1.12
   L-Glutamate 5-semialdehyde + H2O + NAD+ -> L-glutamate + 2 H+ + NADH  (cytosol)
   Genes: ECOK1180_RS01390

Subsystem: Glutamate metabolism